One subsystem of 1916228.0 (lanl/friendlyNets), a genome-scale metabolic model of Candidatus Gastranaerophilales bacterium HUM_7: 4 reactions and 3 genes.
The model file names no subsystems; reactions are grouped by the subsystem or pathway that their identifiers have in BiGG, VMH, KEGG or MetaCyc, so a group may be only a fragment of its pathway.

1. 2-methyl-4-amino-5-hydroxymethylpyrimidine-diphosphate:4-methyl-5-(2-phosphoethyl)-thiazole 2-methyl-4-aminopyridine-5-methenyltransferase, EC 2.5.1.3
   4-Methyl-5--2-phosphoethyl-thiazole + 4-Amino-2-methyl-5-diphosphomethylpyrimidine -> Thiamine phosphate + PPi  (cytosol)
   Genes: DAA91366.1

2. ATP:thiamin-phosphate phosphotransferase, EC 2.7.4.16
   ATP + H+ + Thiamine phosphate -> ADP + TPP  (cytosol)
   Genes: DAA90416.1

3. 1-Deoxy-D-xylulose-5-phosphate pyruvate-lyase (carboxylating), EC 2.2.1.7
   Pyruvate + H+ + Glyceraldehyde3-phosphate -> CO2 + 1-deoxy-D-xylulose5-phosphate  (cytosol)
   Genes: DAA91309.1

4. thiamine-phosphate diphosphorylase, EC 2.5.1.3
   2-(2-Carboxy-4-methylthiazol-5-yl)ethyl phosphate + 2 H+ + 4-Amino-2-methyl-5-diphosphomethylpyrimidine -> CO2 + PPi + Thiamine phosphate  (cytosol)
   Genes: DAA91366.1

Subsystem: Thiamine metabolism